AGORA2 Bacillus atrophaeus 1013 1: Terpenoid backbone biosynthesis
Organism: Bacillus atrophaeus 1013 1
20 reactions and 19 genes.

- Glyceraldehyde 3-phosphate + proton + Pyruvate → Carbon dioxide + 1-deoxy-D-xylulose 5-phosphate in the cytosol. 1-deoxy-D-xylulose 5-phosphate synthase (EC 4.1.3.37), encoded by 723888.3.1968.peg.
- 1-deoxy-D-xylulose 5-phosphate + proton + Nicotinamide adenine dinucleotide phosphate - reduced ⇌ 2-C-methyl-D-erythritol 4-phosphate + Nicotinamide adenine dinucleotide phosphate in the cytosol. 1-deoxy-D-xylulose reductoisomerase, reversible (EC 1.1.1.267), encoded by BATR131_RS06155 or WP_003328908.1.
- 2-C-methyl-D-erythritol 4-phosphate + CTP + proton → 4-(cytidine 5-diphospho)-2-C-methyl-D-erythritol + Diphosphate in the cytosol. 2-C-methyl-D-erythritol 4-phosphate cytidylyltransferase (EC 2.7.7.60), encoded by BATR131_RS20035 or WP_003328313.1.
- 4-(cytidine 5-diphospho)-2-C-methyl-D-erythritol + ATP → 2-phospho-4-(cytidine 5-diphospho)-2-C-methyl-D-erythritol + ADP + proton in the cytosol. 4-(cytidine 5-diphospho)-2-C-methyl-D-erythritol kinase (EC 2.7.1.148), encoded by BATR131_RS19870.
- 2-phospho-4-(cytidine 5-diphospho)-2-C-methyl-D-erythritol → 2-C-methyl-D-erythritol 2,4-cyclodiphosphate + CMP in the cytosol. 2-C-methyl-D-erythritol 2,4-cyclodiphosphate synthase (EC 4.6.1.12), encoded by ispF [WP_003328312.1] or BATR131_RS20040.
- 2-C-methyl-D-erythritol 2,4-cyclodiphosphate + Nicotinamide adenine dinucleotide - reduced → 1-hydroxy-2-methyl-2-(E)-butenyl 4-diphosphate + Water + Nicotinamide adenine dinucleotide in the cytosol. 2C-methyl-D-erythritol 2,4 cyclodiphosphate dehydratase (EC 1.17.7.1), encoded by BATR131_RS08865.
- 1-hydroxy-2-methyl-2-(E)-butenyl 4-diphosphate + proton + Nicotinamide adenine dinucleotide - reduced → Dimethylallyl diphosphate + Water + Nicotinamide adenine dinucleotide in the cytosol. 1-hydroxy-2-methyl-2-(E)-butenyl 4-diphosphate reductase (dmpp) (EC 1.17.1.2), encoded by AAHT65_RS19990 [WP_004429516.1] or BATR131_RS08820.
- 1-hydroxy-2-methyl-2-(E)-butenyl 4-diphosphate + proton + Nicotinamide adenine dinucleotide phosphate - reduced ⇌ Dimethylallyl diphosphate + Water + Nicotinamide adenine dinucleotide phosphate in the cytosol. 4-hydroxy-3-methylbut-2-enyl diphosphate reductase (NADP), reversible (EC 1.17.1.2), encoded by BATR131_RS08820 or AAHT65_RS19990 [WP_004429516.1].
- Dimethylallyl diphosphate + Leachianone G ⇌ Diphosphate + Sophoraflavanone G in the cytosol. dimethylallyl-diphosphate:leachianone-G 2-dimethylallyltransferase, encoded by BATR131_RS06545.
- Dimethylallyl diphosphate + Naringenin ⇌ Flavaprenin + Diphosphate in the cytosol. dimethylallyl-diphosphate:naringenin 8-dimethylallyltransferase, encoded by BATR131_RS12290.
- 1-hydroxy-2-methyl-2-(E)-butenyl 4-diphosphate + proton + Nicotinamide adenine dinucleotide - reduced → Water + Isopentenyl diphosphate + Nicotinamide adenine dinucleotide in the cytosol. 1-hydroxy-2-methyl-2-(E)-butenyl 4-diphosphate reductase (ipdp) (EC 1.17.1.2), encoded by BATR131_RS08820 or AAHT65_RS19990 [WP_004429516.1].
- 2-trans,6-trans,10-trans-geranylgeranyl diphosphate(3-) + Isopentenyl diphosphate → all-trans-Pentaprenyl diphosphate + Diphosphate in the cytosol. geranylgeranyltranstransferase (EC 2.5.1.81), encoded by (WP_004429757.1 or BATR131_RS10420) or BATR131_RS10410.
- Isopentenyl diphosphate + all-trans-Pentaprenyl diphosphate → all-trans-Hexaprenyl diphosphate + Diphosphate in the cytosol. trans-pentaprenyltranstransferase (EC 2.5.1.90), encoded by (WP_004429757.1 or BATR131_RS10420) or BATR131_RS10410.
- all-trans-Hexaprenyl diphosphate + Isopentenyl diphosphate → all-trans-Heptaprenyl diphosphate + Diphosphate in the cytosol. trans-hexaprenyltranstransferase (EC 2.5.1.30), encoded by BATR131_RS10410 and (WP_004429757.1 or BATR131_RS10420).
- all-trans-Heptaprenyl diphosphate + Isopentenyl diphosphate → all-trans-Octaprenyl diphosphate + Diphosphate in the cytosol. all-trans-Heptaprenyltransferase (EC 2.5.1.90), no gene assigned.
- 1-hydroxy-2-methyl-2-(E)-butenyl 4-diphosphate + proton + Nicotinamide adenine dinucleotide phosphate - reduced → Water + Isopentenyl diphosphate + Nicotinamide adenine dinucleotide phosphate in the cytosol. isopentenyl-diphosphateNAD(P)+ oxidoreductase (EC 1.17.1.2), encoded by AAHT65_RS19990 [WP_004429516.1] or BATR131_RS08820.
- 2 2-trans,6-trans,10-trans-geranylgeranyl diphosphate(3-) ⇌ Prephytoene diphosphate + Diphosphate in the cytosol. geranylgeranyltransferase (EC 2.5.1.32), encoded by BATR131_RS03250 or WP_003327661.1.
- Prephytoene diphosphate ⇌ Phytoene + Diphosphate in the cytosol. geranylgeranyltransferase (EC 2.5.1.32), encoded by WP_003327661.1 or BATR131_RS03250.
- Prephytoene diphosphate ⇌ 15-cis-Phytoene + Diphosphate in the cytosol. geranylgeranyltransferase (EC 2.5.1.32), encoded by BATR131_RS03250 or WP_003327661.1.
- Water + O2 + Prenyl-L-cysteine → L-cysteine + Hydrogen peroxide + Prenal in the cytosol. S-prenyl-L-cysteine:oxygen oxidoreductase, encoded by WP_003325719.1.